One subsystem of Shewanella_baltica_S30_bc25_testmultiplegenomes (TheMEMOLab/SalmonMicrobialGenomeAtlas_SMGA), a genome-scale metabolic model of Shewanella baltica: 4 reactions and 4 genes.

1. Adenine Phosphoribosyltransferase, EC 2.4.2.7, 2.4.2.8
   Adenine + 5-Phospho-alpha-D-ribose 1-diphosphate → AMP + Diphosphate  (cytosol)
   Genes: Shewanella_baltica_S30_bc25__testmultiplegenomes.RAST.CDS.1788

2. Guanine Phosphoribosyltransferase, EC 2.4.2.22, 2.4.2.7, 2.4.2.8
   Guanine + 5-Phospho-alpha-D-ribose 1-diphosphate → GMP + Diphosphate  (cytosol)
   Genes: Shewanella_baltica_S30_bc25__testmultiplegenomes.RAST.CDS.733 or Shewanella_baltica_S30_bc25__testmultiplegenomes.RAST.CDS.798

3. Hypoxanthine Phosphoribosyltransferase (Hypoxanthine), EC 2.4.2.8
   Hypoxanthine + 5-Phospho-alpha-D-ribose 1-diphosphate → IMP + Diphosphate  (cytosol)
   Genes: Shewanella_baltica_S30_bc25__testmultiplegenomes.RAST.CDS.798 or Shewanella_baltica_S30_bc25__testmultiplegenomes.RAST.CDS.733

4. uracil phosphoribosyltransferase, EC 2.4.2.9
   5-Phospho-alpha-D-ribose 1-diphosphate + uracil → Diphosphate + UMP  (cytosol)
   Genes: Shewanella_baltica_S30_bc25__testmultiplegenomes.RAST.CDS.2762

Subsystem: Nucleotide salvage pathway